A KEGG organism pathway
Organism: Trichoplusia ni (cabbage looper) (Eukaryotes > Animals > Insects > Lepidoptera) (part 1 of 10)
Derived from the reference map by orthology, which does not show that the pathway is active here.

Reaction sequence 1:
1) Acetyl-[acyl-carrier protein] + Malonyl-[acyl-carrier protein] <=> Acetoacetyl-[acp]. Acetyl-[acyl-carrier protein] + Malonyl-[acyl-carrier protein] <=> Acetoacetyl-[acp] + CO2 + Acyl-carrier protein (R04355, EC 2.3.1.179, 2.3.1.85). Catalysed by fatty acid synthase, animal type: 113495949, FASN1 (113498344), FASN3 (113502875), 113502960, 113503009; 3-oxoacyl-[acyl-carrier-protein] synthase II: 113491726.
2) Acetoacetyl-[acp] <=> (3R)-3-Hydroxybutanoyl-[acyl-carrier protein]. (3R)-3-Hydroxybutanoyl-[acyl-carrier protein] + NADP+ <=> Acetoacetyl-[acp] + NADPH + H+ (R04533, EC 2.3.1.85). Catalysed by fatty acid synthase, animal type: 113495949, FASN1, FASN3, 113502960, 113503009.
3) (3R)-3-Hydroxybutanoyl-[acyl-carrier protein] <=> But-2-enoyl-[acyl-carrier protein]. (3R)-3-Hydroxybutanoyl-[acyl-carrier protein] <=> But-2-enoyl-[acyl-carrier protein] + H2O (R04428, EC 2.3.1.85). Catalysed by fatty acid synthase, animal type: 113495949, FASN1, FASN3, 113502960, 113503009.
4) But-2-enoyl-[acyl-carrier protein] <=> Butyryl-[acp]. Butyryl-[acp] + NADP+ <=> But-2-enoyl-[acyl-carrier protein] + NADPH + H+ (R04430, EC 2.3.1.85, 1.3.1.-). Catalysed by fatty acid synthase, animal type: 113495949, FASN1, FASN3, 113502960, 113503009; mitochondrial enoyl-[acyl-carrier protein] reductase / trans-2-enoyl-CoA reductase: 113500303.
5) Butyryl-[acp] + Malonyl-[acyl-carrier protein] <=> 3-Oxohexanoyl-[acp]. Butyryl-[acp] + Malonyl-[acyl-carrier protein] <=> 3-Oxohexanoyl-[acp] + CO2 + Acyl-carrier protein (R04952, EC 2.3.1.179, 2.3.1.85). Catalysed by fatty acid synthase, animal type: 113495949, FASN1, FASN3, 113502960, 113503009; 3-oxoacyl-[acyl-carrier-protein] synthase II: 113491726.
6) 3-Oxohexanoyl-[acp] <=> (3R)-3-Hydroxyhexanoyl-[acyl-carrier protein]. (3R)-3-Hydroxyhexanoyl-[acyl-carrier protein] + NADP+ <=> 3-Oxohexanoyl-[acp] + NADPH + H+ (R04953, EC 2.3.1.85). Catalysed by fatty acid synthase, animal type: 113495949, FASN1, FASN3, 113502960, 113503009.
7) (3R)-3-Hydroxyhexanoyl-[acyl-carrier protein] <=> trans-Hex-2-enoyl-[acp]. (3R)-3-Hydroxyhexanoyl-[acyl-carrier protein] <=> trans-Hex-2-enoyl-[acp] + H2O (R04954, EC 2.3.1.85). Catalysed by fatty acid synthase, animal type: 113495949, FASN1, FASN3, 113502960, 113503009.
8) trans-Hex-2-enoyl-[acp] <=> Hexanoyl-[acp]. Hexanoyl-[acp] + NADP+ <=> trans-Hex-2-enoyl-[acp] + NADPH + H+ (R04956, EC 2.3.1.85, 1.3.1.-). Catalysed by fatty acid synthase, animal type: 113495949, FASN1, FASN3, 113502960, 113503009; mitochondrial enoyl-[acyl-carrier protein] reductase / trans-2-enoyl-CoA reductase: 113500303.
9) Hexanoyl-[acp] + Malonyl-[acyl-carrier protein] <=> 3-Oxooctanoyl-[acp]. Hexanoyl-[acp] + Malonyl-[acyl-carrier protein] <=> 3-Oxooctanoyl-[acp] + CO2 + Acyl-carrier protein (R04957, EC 2.3.1.179, 2.3.1.85). Catalysed by fatty acid synthase, animal type: 113495949, FASN1, FASN3, 113502960, 113503009; 3-oxoacyl-[acyl-carrier-protein] synthase II: 113491726.
10) 3-Oxooctanoyl-[acp] <=> (3R)-3-Hydroxyoctanoyl-[acyl-carrier protein]. (3R)-3-Hydroxyoctanoyl-[acyl-carrier protein] + NADP+ <=> 3-Oxooctanoyl-[acp] + NADPH + H+ (R04536, EC 2.3.1.85). Catalysed by fatty acid synthase, animal type: 113495949, FASN1, FASN3, 113502960, 113503009.
11) (3R)-3-Hydroxyoctanoyl-[acyl-carrier protein] <=> trans-Oct-2-enoyl-[acp]. (3R)-3-Hydroxyoctanoyl-[acyl-carrier protein] <=> trans-Oct-2-enoyl-[acp] + H2O (R04537, EC 2.3.1.85). Catalysed by fatty acid synthase, animal type: 113495949, FASN1, FASN3, 113502960, 113503009.
12) trans-Oct-2-enoyl-[acp] <=> Octanoyl-[acp]. Octanoyl-[acp] + NADP+ <=> trans-Oct-2-enoyl-[acp] + NADPH + H+ (R04959, EC 2.3.1.85, 1.3.1.-). Catalysed by fatty acid synthase, animal type: 113495949, FASN1, FASN3, 113502960, 113503009; mitochondrial enoyl-[acyl-carrier protein] reductase / trans-2-enoyl-CoA reductase: 113500303.
13) Octanoyl-[acp] + Malonyl-[acyl-carrier protein] <=> 3-Oxodecanoyl-[acp]. Octanoyl-[acp] + Malonyl-[acyl-carrier protein] <=> 3-Oxodecanoyl-[acp] + CO2 + Acyl-carrier protein (R04960, EC 2.3.1.179, 2.3.1.85). Catalysed by fatty acid synthase, animal type: 113495949, FASN1, FASN3, 113502960, 113503009; 3-oxoacyl-[acyl-carrier-protein] synthase II: 113491726.
14) 3-Oxodecanoyl-[acp] <=> (3R)-3-Hydroxydecanoyl-[acyl-carrier protein]. (3R)-3-Hydroxydecanoyl-[acyl-carrier protein] + NADP+ <=> 3-Oxodecanoyl-[acp] + NADPH (R04534, EC 2.3.1.85). Catalysed by fatty acid synthase, animal type: 113495949, FASN1, FASN3, 113502960, 113503009.
15) (3R)-3-Hydroxydecanoyl-[acyl-carrier protein] <=> trans-Dec-2-enoyl-[acp]. (3R)-3-Hydroxydecanoyl-[acyl-carrier protein] <=> trans-Dec-2-enoyl-[acp] + H2O (R04535, EC 2.3.1.85). Catalysed by fatty acid synthase, animal type: 113495949, FASN1, FASN3, 113502960, 113503009.
16) trans-Dec-2-enoyl-[acp] <=> Decanoyl-[acp]. Decanoyl-[acp] + NADP+ <=> trans-Dec-2-enoyl-[acp] + NADPH + H+ (R04962, EC 2.3.1.85, 1.3.1.-). Catalysed by fatty acid synthase, animal type: 113495949, FASN1, FASN3, 113502960, 113503009; mitochondrial enoyl-[acyl-carrier protein] reductase / trans-2-enoyl-CoA reductase: 113500303.
17) Decanoyl-[acp] + Malonyl-[acyl-carrier protein] <=> 3-Oxododecanoyl-[acp]. Decanoyl-[acp] + Malonyl-[acyl-carrier protein] <=> 3-Oxododecanoyl-[acp] + CO2 + Acyl-carrier protein (R04963, EC 2.3.1.179, 2.3.1.85). Catalysed by fatty acid synthase, animal type: 113495949, FASN1, FASN3, 113502960, 113503009; 3-oxoacyl-[acyl-carrier-protein] synthase II: 113491726.
18) 3-Oxododecanoyl-[acp] <=> (3R)-3-Hydroxydodecanoyl-[acyl-carrier protein]. (3R)-3-Hydroxydodecanoyl-[acyl-carrier protein] + NADP+ <=> 3-Oxododecanoyl-[acp] + NADPH + H+ (R04964, EC 2.3.1.85). Catalysed by fatty acid synthase, animal type: 113495949, FASN1, FASN3, 113502960, 113503009.
19) (3R)-3-Hydroxydodecanoyl-[acyl-carrier protein] <=> trans-Dodec-2-enoyl-[acp]. (3R)-3-Hydroxydodecanoyl-[acyl-carrier protein] <=> trans-Dodec-2-enoyl-[acp] + H2O (R04965, EC 2.3.1.85). Catalysed by fatty acid synthase, animal type: 113495949, FASN1, FASN3, 113502960, 113503009.
20) trans-Dodec-2-enoyl-[acp] <=> Dodecanoyl-[acyl-carrier protein]. Dodecanoyl-[acyl-carrier protein] + NADP+ <=> trans-Dodec-2-enoyl-[acp] + NADPH + H+ (R04725, EC 2.3.1.85, 1.3.1.-). Catalysed by fatty acid synthase, animal type: 113495949, FASN1, FASN3, 113502960, 113503009; mitochondrial enoyl-[acyl-carrier protein] reductase / trans-2-enoyl-CoA reductase: 113500303.
21) Dodecanoyl-[acyl-carrier protein] + Malonyl-[acyl-carrier protein] <=> 3-Oxotetradecanoyl-[acp]. Dodecanoyl-[acyl-carrier protein] + Malonyl-[acyl-carrier protein] <=> 3-Oxotetradecanoyl-[acp] + CO2 + Acyl-carrier protein (R04726, EC 2.3.1.179, 2.3.1.85). Catalysed by fatty acid synthase, animal type: 113495949, FASN1, FASN3, 113502960, 113503009; 3-oxoacyl-[acyl-carrier-protein] synthase II: 113491726.
22) 3-Oxotetradecanoyl-[acp] <=> (3R)-3-Hydroxytetradecanoyl-[acyl-carrier protein]. (3R)-3-Hydroxytetradecanoyl-[acyl-carrier protein] + NADP+ <=> 3-Oxotetradecanoyl-[acp] + NADPH + H+ (R04566, EC 2.3.1.85). Catalysed by fatty acid synthase, animal type: 113495949, FASN1, FASN3, 113502960, 113503009.
23) (3R)-3-Hydroxytetradecanoyl-[acyl-carrier protein] <=> trans-Tetradec-2-enoyl-[acp]. (3R)-3-Hydroxytetradecanoyl-[acyl-carrier protein] <=> trans-Tetradec-2-enoyl-[acp] + H2O (R04568, EC 2.3.1.85). Catalysed by fatty acid synthase, animal type: 113495949, FASN1, FASN3, 113502960, 113503009.
24) trans-Tetradec-2-enoyl-[acp] <=> Tetradecanoyl-[acp]. Tetradecanoyl-[acp] + NADP+ <=> trans-Tetradec-2-enoyl-[acp] + NADPH + H+ (R04967, EC 2.3.1.85, 1.3.1.-). Catalysed by fatty acid synthase, animal type: 113495949, FASN1, FASN3, 113502960, 113503009; mitochondrial enoyl-[acyl-carrier protein] reductase / trans-2-enoyl-CoA reductase: 113500303.
25) Tetradecanoyl-[acp] + Malonyl-[acyl-carrier protein] <=> 3-Oxohexadecanoyl-[acp]. Tetradecanoyl-[acp] + Malonyl-[acyl-carrier protein] <=> 3-Oxohexadecanoyl-[acp] + CO2 + Acyl-carrier protein (R04968, EC 2.3.1.179, 2.3.1.85). Catalysed by fatty acid synthase, animal type: 113495949, FASN1, FASN3, 113502960, 113503009; 3-oxoacyl-[acyl-carrier-protein] synthase II: 113491726.
26) 3-Oxohexadecanoyl-[acp] <=> (3R)-3-Hydroxypalmitoyl-[acyl-carrier protein]. (3R)-3-Hydroxypalmitoyl-[acyl-carrier protein] + NADP+ <=> 3-Oxohexadecanoyl-[acp] + NADPH + H+ (R04543, EC 2.3.1.85). Catalysed by fatty acid synthase, animal type: 113495949, FASN1, FASN3, 113502960, 113503009.
27) (3R)-3-Hydroxypalmitoyl-[acyl-carrier protein] <=> trans-Hexadec-2-enoyl-[acp]. (3R)-3-Hydroxypalmitoyl-[acyl-carrier protein] <=> trans-Hexadec-2-enoyl-[acp] + H2O (R04544, EC 2.3.1.85). Catalysed by fatty acid synthase, animal type: 113495949, FASN1, FASN3, 113502960, 113503009.
28) trans-Hexadec-2-enoyl-[acp] <=> Hexadecanoyl-[acp]. Hexadecanoyl-[acp] + NADP+ <=> trans-Hexadec-2-enoyl-[acp] + NADPH + H+ (R04970, EC 2.3.1.85, 1.3.1.-). Catalysed by fatty acid synthase, animal type: 113495949, FASN1, FASN3, 113502960, 113503009; mitochondrial enoyl-[acyl-carrier protein] reductase / trans-2-enoyl-CoA reductase: 113500303.

Reaction sequence 2:
1) Palmitoyl-CoA <=> trans-Hexadec-2-enoyl-CoA. Palmitoyl-CoA + FAD <=> trans-Hexadec-2-enoyl-CoA + FADH2 (R01279, EC 1.3.3.6, 1.3.8.7, 1.3.8.9). Catalysed by acyl-CoA oxidase: ACOX1 (113496444), 113496635, 113496636, 113496641, 113496642, 113496643, 113508797, Acox3 (113508821); acyl-CoA dehydrogenase: Mcad (113507884); very long chain acyl-CoA dehydrogenase: Acadvl (113500974).
2) trans-Hexadec-2-enoyl-CoA <=> (S)-3-Hydroxyhexadecanoyl-CoA. (S)-3-Hydroxyhexadecanoyl-CoA <=> trans-Hexadec-2-enoyl-CoA + H2O (R04738, EC 4.2.1.17). Catalysed by enoyl-CoA hydratase: Echs1 (113492184); enoyl-CoA hydratase / long-chain 3-hydroxyacyl-CoA dehydrogenase: Mtpalpha (113493488).
3) (S)-3-Hydroxyhexadecanoyl-CoA <=> 3-Oxopalmitoyl-CoA. (S)-3-Hydroxyhexadecanoyl-CoA + NAD+ <=> 3-Oxopalmitoyl-CoA + NADH + H+ (R04737, EC 1.1.1.211, 1.1.1.35). Catalysed by 3-hydroxyacyl-CoA dehydrogenase: 3HCD (113503789), 113503790; enoyl-CoA hydratase / long-chain 3-hydroxyacyl-CoA dehydrogenase: Mtpalpha.
4) 3-Oxopalmitoyl-CoA <=> Tetradecanoyl-CoA + Acetyl-CoA. Tetradecanoyl-CoA + Acetyl-CoA <=> CoA + 3-Oxopalmitoyl-CoA (R03991, EC 2.3.1.16). Catalysed by acetyl-CoA acyltransferase 2: 113502219, yip2 (113502224), 113502233, 113502255; acetyl-CoA acyltransferase: Mtpbeta (113494349), 113506203.
5) Tetradecanoyl-CoA <=> trans-Tetradec-2-enoyl-CoA. Tetradecanoyl-CoA + FAD <=> trans-Tetradec-2-enoyl-CoA + FADH2 (R03990, EC 1.3.3.6, 1.3.8.7, 1.3.8.9). Catalysed by acyl-CoA oxidase: ACOX1, 113496635, 113496636, 113496641, 113496642, 113496643, 113508797, Acox3; acyl-CoA dehydrogenase: Mcad; very long chain acyl-CoA dehydrogenase: Acadvl.
6) trans-Tetradec-2-enoyl-CoA <=> (S)-3-Hydroxytetradecanoyl-CoA. (S)-3-Hydroxytetradecanoyl-CoA <=> trans-Tetradec-2-enoyl-CoA + H2O (R04740, EC 4.2.1.17). Catalysed by enoyl-CoA hydratase: Echs1; enoyl-CoA hydratase / long-chain 3-hydroxyacyl-CoA dehydrogenase: Mtpalpha.
7) (S)-3-Hydroxytetradecanoyl-CoA <=> 3-Oxotetradecanoyl-CoA. (S)-3-Hydroxytetradecanoyl-CoA + NAD+ <=> 3-Oxotetradecanoyl-CoA + NADH (R04739, EC 1.1.1.211, 1.1.1.35). Catalysed by 3-hydroxyacyl-CoA dehydrogenase: 3HCD, 113503790; enoyl-CoA hydratase / long-chain 3-hydroxyacyl-CoA dehydrogenase: Mtpalpha.
8) 3-Oxotetradecanoyl-CoA <=> Lauroyl-CoA + Acetyl-CoA. Lauroyl-CoA + Acetyl-CoA <=> CoA + 3-Oxotetradecanoyl-CoA (R03858, EC 2.3.1.16). Catalysed by acetyl-CoA acyltransferase 2: 113502219, yip2, 113502233, 113502255; acetyl-CoA acyltransferase: Mtpbeta, 113506203.
9) Lauroyl-CoA <=> 2-trans-Dodecenoyl-CoA. Lauroyl-CoA + FAD <=> 2-trans-Dodecenoyl-CoA + FADH2 (R03857, EC 1.3.3.6, 1.3.8.7). Catalysed by acyl-CoA oxidase: ACOX1, 113496635, 113496636, 113496641, 113496642, 113496643, 113508797, Acox3; acyl-CoA dehydrogenase: Mcad.
10) 2-trans-Dodecenoyl-CoA <=> (S)-3-Hydroxydodecanoyl-CoA. (S)-3-Hydroxydodecanoyl-CoA <=> 2-trans-Dodecenoyl-CoA + H2O (R04170, EC 4.2.1.17). Catalysed by enoyl-CoA hydratase: Echs1; enoyl-CoA hydratase / long-chain 3-hydroxyacyl-CoA dehydrogenase: Mtpalpha.
11) (S)-3-Hydroxydodecanoyl-CoA <=> 3-Oxododecanoyl-CoA. (S)-3-Hydroxydodecanoyl-CoA + NAD+ <=> 3-Oxododecanoyl-CoA + NADH + H+ (R04741, EC 1.1.1.211, 1.1.1.35). Catalysed by 3-hydroxyacyl-CoA dehydrogenase: 3HCD, 113503790; enoyl-CoA hydratase / long-chain 3-hydroxyacyl-CoA dehydrogenase: Mtpalpha.
12) 3-Oxododecanoyl-CoA <=> Decanoyl-CoA + Acetyl-CoA. Decanoyl-CoA + Acetyl-CoA <=> CoA + 3-Oxododecanoyl-CoA (R04742, EC 2.3.1.16). Catalysed by acetyl-CoA acyltransferase 2: 113502219, yip2, 113502233, 113502255; acetyl-CoA acyltransferase: Mtpbeta, 113506203.
13) Decanoyl-CoA <=> trans-Dec-2-enoyl-CoA. Decanoyl-CoA + FAD <=> trans-Dec-2-enoyl-CoA + FADH2 (R04754, EC 1.3.3.6, 1.3.8.7). Catalysed by acyl-CoA oxidase: ACOX1, 113496635, 113496636, 113496641, 113496642, 113496643, 113508797, Acox3; acyl-CoA dehydrogenase: Mcad.
14) trans-Dec-2-enoyl-CoA <=> (S)-Hydroxydecanoyl-CoA. (S)-Hydroxydecanoyl-CoA <=> trans-Dec-2-enoyl-CoA + H2O (R04744, EC 4.2.1.17). Catalysed by enoyl-CoA hydratase: Echs1; enoyl-CoA hydratase / long-chain 3-hydroxyacyl-CoA dehydrogenase: Mtpalpha.
15) (S)-Hydroxydecanoyl-CoA <=> 3-Oxodecanoyl-CoA. (S)-Hydroxydecanoyl-CoA + NAD+ <=> 3-Oxodecanoyl-CoA + NADH + H+ (R04743, EC 1.1.1.211, 1.1.1.35). Catalysed by 3-hydroxyacyl-CoA dehydrogenase: 3HCD, 113503790; enoyl-CoA hydratase / long-chain 3-hydroxyacyl-CoA dehydrogenase: Mtpalpha.
16) 3-Oxodecanoyl-CoA <=> Octanoyl-CoA + Acetyl-CoA. Octanoyl-CoA + Acetyl-CoA <=> CoA + 3-Oxodecanoyl-CoA (R03778, EC 2.3.1.16). Catalysed by acetyl-CoA acyltransferase 2: 113502219, yip2, 113502233, 113502255; acetyl-CoA acyltransferase: Mtpbeta, 113506203.
17) Octanoyl-CoA <=> trans-Oct-2-enoyl-CoA. Octanoyl-CoA + FAD <=> trans-Oct-2-enoyl-CoA + FADH2 (R03777, EC 1.3.3.6, 1.3.8.7). Catalysed by acyl-CoA oxidase: ACOX1, 113496635, 113496636, 113496641, 113496642, 113496643, 113508797, Acox3; acyl-CoA dehydrogenase: Mcad.
18) trans-Oct-2-enoyl-CoA <=> (S)-3-Hydroxyoctanoyl-CoA. (S)-3-Hydroxyoctanoyl-CoA <=> trans-Oct-2-enoyl-CoA + H2O (R04746, EC 4.2.1.17). Catalysed by enoyl-CoA hydratase: Echs1; enoyl-CoA hydratase / long-chain 3-hydroxyacyl-CoA dehydrogenase: Mtpalpha.
19) (S)-3-Hydroxyoctanoyl-CoA <=> 3-Oxooctanoyl-CoA. (S)-3-Hydroxyoctanoyl-CoA + NAD+ <=> 3-Oxooctanoyl-CoA + NADH + H+ (R04745, EC 1.1.1.211, 1.1.1.35). Catalysed by 3-hydroxyacyl-CoA dehydrogenase: 3HCD, 113503790; enoyl-CoA hydratase / long-chain 3-hydroxyacyl-CoA dehydrogenase: Mtpalpha.
20) 3-Oxooctanoyl-CoA <=> Hexanoyl-CoA + Acetyl-CoA. Hexanoyl-CoA + Acetyl-CoA <=> CoA + 3-Oxooctanoyl-CoA (R04747, EC 2.3.1.16). Catalysed by acetyl-CoA acyltransferase 2: 113502219, yip2, 113502233, 113502255; acetyl-CoA acyltransferase: Mtpbeta, 113506203.
21) Hexanoyl-CoA <=> trans-Hex-2-enoyl-CoA. Hexanoyl-CoA + FAD <=> trans-Hex-2-enoyl-CoA + FADH2 (R04751, EC 1.3.3.6, 1.3.8.1, 1.3.8.5, 1.3.8.7). Catalysed by acyl-CoA oxidase: ACOX1, 113496635, 113496636, 113496641, 113496642, 113496643, 113508797, Acox3; butyryl-CoA dehydrogenase: Arc42 (113503041); acyl-CoA dehydrogenase: Mcad; short-chain 2-methylacyl-CoA dehydrogenase: Acade (113505313).
22) trans-Hex-2-enoyl-CoA <=> (S)-Hydroxyhexanoyl-CoA. (S)-Hydroxyhexanoyl-CoA <=> trans-Hex-2-enoyl-CoA + H2O (R04749, EC 4.2.1.17). Catalysed by enoyl-CoA hydratase: Echs1; enoyl-CoA hydratase / long-chain 3-hydroxyacyl-CoA dehydrogenase: Mtpalpha.
23) (S)-Hydroxyhexanoyl-CoA <=> 3-Oxohexanoyl-CoA. (S)-Hydroxyhexanoyl-CoA + NAD+ <=> 3-Oxohexanoyl-CoA + NADH + H+ (R04748, EC 1.1.1.211, 1.1.1.35). Catalysed by 3-hydroxyacyl-CoA dehydrogenase: 3HCD, 113503790; enoyl-CoA hydratase / long-chain 3-hydroxyacyl-CoA dehydrogenase: Mtpalpha.
24) 3-Oxohexanoyl-CoA <=> Butanoyl-CoA + Acetyl-CoA. Acetyl-CoA + Butanoyl-CoA <=> CoA + 3-Oxohexanoyl-CoA (R01177, EC 2.3.1.16, 2.3.1.9). Catalysed by acetyl-CoA C-acetyltransferase: Acat1 (113498020); acetyl-CoA acyltransferase 2: 113502219, yip2, 113502233, 113502255; acetyl-CoA acyltransferase: Mtpbeta, 113506203.
25) Butanoyl-CoA <=> Crotonoyl-CoA. Butanoyl-CoA + FAD <=> FADH2 + Crotonoyl-CoA (R01175, EC 1.3.3.6, 1.3.8.1, 1.3.8.7). Catalysed by acyl-CoA oxidase: ACOX1, 113496635, 113496636, 113496641, 113496642, 113496643, 113508797, Acox3; butyryl-CoA dehydrogenase: Arc42; acyl-CoA dehydrogenase: Mcad; short-chain 2-methylacyl-CoA dehydrogenase: Acade.
26) Crotonoyl-CoA <=> (S)-3-Hydroxybutanoyl-CoA. (S)-3-Hydroxybutanoyl-CoA <=> Crotonoyl-CoA + H2O (R03026, EC 4.2.1.17). Catalysed by enoyl-CoA hydratase: Echs1; enoyl-CoA hydratase / long-chain 3-hydroxyacyl-CoA dehydrogenase: Mtpalpha.
27) (S)-3-Hydroxybutanoyl-CoA <=> Acetoacetyl-CoA. (S)-3-Hydroxybutanoyl-CoA + NAD+ <=> Acetoacetyl-CoA + NADH + H+ (R01975, EC 1.1.1.35). Catalysed by 3-hydroxyacyl-CoA dehydrogenase: 3HCD, 113503790.
28) Acetoacetyl-CoA <=> Acetyl-CoA. 2 Acetyl-CoA <=> CoA + Acetoacetyl-CoA (R00238, EC 2.3.1.16, 2.3.1.9). Catalysed by acetyl-CoA C-acetyltransferase: Acat1; acetyl-CoA acyltransferase 2: 113502219, yip2, 113502233, 113502255; acetyl-CoA acyltransferase: Mtpbeta, 113506203.

Reaction sequence 3:
1) Acyl-CoA + Acetyl-CoA => 3-Oxoacyl-CoA. Acyl-CoA + Acetyl-CoA <=> CoA + 3-Oxoacyl-CoA (R00391, EC 2.3.1.16). Catalysed by acetyl-CoA acyltransferase 2: 113502219, yip2, 113502233, 113502255; acetyl-CoA acyltransferase: Mtpbeta, 113506203.
2) 3-Oxoacyl-CoA => (3S)-3-Hydroxyacyl-CoA. (3S)-3-Hydroxyacyl-CoA + NAD+ <=> 3-Oxoacyl-CoA + NADH + H+ (R01778, EC 1.1.1.211, 1.1.1.35). Catalysed by 3-hydroxyacyl-CoA dehydrogenase: 3HCD, 113503790; enoyl-CoA hydratase / long-chain 3-hydroxyacyl-CoA dehydrogenase: Mtpalpha.
3) (3S)-3-Hydroxyacyl-CoA => trans-2,3-Dehydroacyl-CoA. (3S)-3-Hydroxyacyl-CoA <=> trans-2,3-Dehydroacyl-CoA + H2O (R02685, EC 4.2.1.17). Catalysed by enoyl-CoA hydratase: Echs1; enoyl-CoA hydratase / long-chain 3-hydroxyacyl-CoA dehydrogenase: Mtpalpha.
4) trans-2,3-Dehydroacyl-CoA => Acyl-CoA. Acyl-CoA + NADP+ <=> trans-2,3-Dehydroacyl-CoA + NADPH + H+ (R07162, EC 1.3.1.38). Catalysed by mitochondrial enoyl-[acyl-carrier protein] reductase / trans-2-enoyl-CoA reductase: 113500303.
5) From the substrate of step 1: Butanoyl-CoA + Acetyl-CoA <=> 3-Oxohexanoyl-CoA. Reaction R01177 (Acat1, 113502219, yip2, 113502233, 113502255, Mtpbeta, 113506203), as in step 24 of reaction sequence 2.
6) 3-Oxohexanoyl-CoA <=> (S)-Hydroxyhexanoyl-CoA. Reaction R04748 (3HCD, 113503790, Mtpalpha), as in step 23 of reaction sequence 2.
7) (S)-Hydroxyhexanoyl-CoA <=> trans-Hex-2-enoyl-CoA. Reaction R04749 (Echs1, Mtpalpha), as in step 22 of reaction sequence 2.
8) trans-Hex-2-enoyl-CoA <=> Hexanoyl-CoA. trans-Hex-2-enoyl-CoA + NADPH + H+ <=> Hexanoyl-CoA + NADP+ (R06985, EC 1.3.1.38). Catalysed by mitochondrial enoyl-[acyl-carrier protein] reductase / trans-2-enoyl-CoA reductase: 113500303.
9) Hexanoyl-CoA + Acetyl-CoA <=> 3-Oxooctanoyl-CoA. Reaction R04747 (113502219, yip2, 113502233, 113502255, Mtpbeta, 113506203), as in step 20 of reaction sequence 2.
10) 3-Oxooctanoyl-CoA <=> (S)-3-Hydroxyoctanoyl-CoA. Reaction R04745 (3HCD, 113503790, Mtpalpha), as in step 19 of reaction sequence 2.
11) (S)-3-Hydroxyoctanoyl-CoA <=> trans-Oct-2-enoyl-CoA. Reaction R04746 (Echs1, Mtpalpha), as in step 18 of reaction sequence 2.
12) trans-Oct-2-enoyl-CoA <=> Octanoyl-CoA. Octanoyl-CoA + NADP+ <=> trans-Oct-2-enoyl-CoA + NADPH + H+ (R03776, EC 1.3.1.38). Catalysed by mitochondrial enoyl-[acyl-carrier protein] reductase / trans-2-enoyl-CoA reductase: 113500303.
13) Octanoyl-CoA + Acetyl-CoA <=> 3-Oxodecanoyl-CoA. Reaction R03778 (113502219, yip2, 113502233, 113502255, Mtpbeta, 113506203), as in step 16 of reaction sequence 2.
14) 3-Oxodecanoyl-CoA <=> (S)-Hydroxydecanoyl-CoA. Reaction R04743 (3HCD, 113503790, Mtpalpha), as in step 15 of reaction sequence 2.
15) (S)-Hydroxydecanoyl-CoA <=> trans-Dec-2-enoyl-CoA. Reaction R04744 (Echs1, Mtpalpha), as in step 14 of reaction sequence 2.
16) trans-Dec-2-enoyl-CoA <=> Decanoyl-CoA. Decanoyl-CoA + NADP+ <=> trans-Dec-2-enoyl-CoA + NADPH + H+ (R04753, EC 1.3.1.38). Catalysed by mitochondrial enoyl-[acyl-carrier protein] reductase / trans-2-enoyl-CoA reductase: 113500303.
17) Decanoyl-CoA + Acetyl-CoA <=> 3-Oxododecanoyl-CoA. Reaction R04742 (113502219, yip2, 113502233, 113502255, Mtpbeta, 113506203), as in step 12 of reaction sequence 2.
18) 3-Oxododecanoyl-CoA <=> (S)-3-Hydroxydodecanoyl-CoA. Reaction R04741 (3HCD, 113503790, Mtpalpha), as in step 11 of reaction sequence 2.
19) (S)-3-Hydroxydodecanoyl-CoA <=> 2-trans-Dodecenoyl-CoA. Reaction R04170 (Echs1, Mtpalpha), as in step 10 of reaction sequence 2.
20) 2-trans-Dodecenoyl-CoA <=> Lauroyl-CoA. Lauroyl-CoA + NADP+ <=> 2-trans-Dodecenoyl-CoA + NADPH + H+ (R03856, EC 1.3.1.38). Catalysed by mitochondrial enoyl-[acyl-carrier protein] reductase / trans-2-enoyl-CoA reductase: 113500303.
21) Lauroyl-CoA + Acetyl-CoA <=> 3-Oxotetradecanoyl-CoA. Reaction R03858 (113502219, yip2, 113502233, 113502255, Mtpbeta, 113506203), as in step 8 of reaction sequence 2.
22) 3-Oxotetradecanoyl-CoA <=> (S)-3-Hydroxytetradecanoyl-CoA. Reaction R04739 (3HCD, 113503790, Mtpalpha), as in step 7 of reaction sequence 2.
23) (S)-3-Hydroxytetradecanoyl-CoA <=> trans-Tetradec-2-enoyl-CoA. Reaction R04740 (Echs1, Mtpalpha), as in step 6 of reaction sequence 2.
24) trans-Tetradec-2-enoyl-CoA <=> Tetradecanoyl-CoA. Tetradecanoyl-CoA + NADP+ <=> trans-Tetradec-2-enoyl-CoA + NADPH + H+ (R03989, EC 1.3.1.38). Catalysed by mitochondrial enoyl-[acyl-carrier protein] reductase / trans-2-enoyl-CoA reductase: 113500303.
25) Tetradecanoyl-CoA + Acetyl-CoA <=> 3-Oxopalmitoyl-CoA. Reaction R03991 (113502219, yip2, 113502233, 113502255, Mtpbeta, 113506203), as in step 4 of reaction sequence 2.
26) 3-Oxopalmitoyl-CoA <=> (S)-3-Hydroxyhexadecanoyl-CoA. Reaction R04737 (3HCD, 113503790, Mtpalpha), as in step 3 of reaction sequence 2.
27) (S)-3-Hydroxyhexadecanoyl-CoA <=> trans-Hexadec-2-enoyl-CoA. Reaction R04738 (Echs1, Mtpalpha), as in step 2 of reaction sequence 2.
28) trans-Hexadec-2-enoyl-CoA <=> Palmitoyl-CoA. Palmitoyl-CoA + NADP+ <=> trans-Hexadec-2-enoyl-CoA + NADPH + H+ (R01278, EC 1.3.1.38). Catalysed by mitochondrial enoyl-[acyl-carrier protein] reductase / trans-2-enoyl-CoA reductase: 113500303.

Reaction sequence 4:
1) Dolichyl phosphate <=> N-Acetyl-D-glucosaminyldiphosphodolichol. UDP-N-acetyl-alpha-D-glucosamine + Dolichyl phosphate <=> UMP + N-Acetyl-D-glucosaminyldiphosphodolichol (R05969, EC 2.7.8.15). Catalysed by UDP-N-acetylglucosamine--dolichyl-phosphate N-acetylglucosaminephosphotransferase: Alg7 (113497416), 113506319.
2) N-Acetyl-D-glucosaminyldiphosphodolichol <=> N,N'-Chitobiosyldiphosphodolichol. UDP-N-acetyl-D-glucosamine + N-Acetyl-D-glucosaminyldiphosphodolichol <=> UDP + N,N'-Chitobiosyldiphosphodolichol (R05970, EC 2.4.1.141). Catalysed by beta-1,4-N-acetylglucosaminyltransferase: Alg13 (113505829); beta-1,4-N-acetylglucosaminyltransferase: Alg14 (113491928).
3) N,N'-Chitobiosyldiphosphodolichol <=> (GlcNAc)2 (Man)1 (PP-Dol)1. GDP-D-mannose + N,N'-Chitobiosyldiphosphodolichol <=> GDP + G00003 (R05972, EC 2.4.1.142). Catalysed by beta-1,4-mannosyltransferase: Alg1 (113497859).
4) (GlcNAc)2 (Man)1 (PP-Dol)1 <=> (GlcNAc)2 (Man)2 (PP-Dol)1. GDP-D-mannose + G00003 <=> GDP + G00004 (R05973, EC 2.4.1.132). Catalysed by alpha-1,3/alpha-1,6-mannosyltransferase: Alg2 (113499527).
5) (GlcNAc)2 (Man)2 (PP-Dol)1 <=> (GlcNAc)2 (Man)3 (PP-Dol)1. GDP-D-mannose + G00004 <=> GDP + G00005 (R06238, EC 2.4.1.257). Catalysed by alpha-1,3/alpha-1,6-mannosyltransferase: Alg2.
6) (GlcNAc)2 (Man)3 (PP-Dol)1 <=> (GlcNAc)2 (Man)4 (PP-Dol)1. G00005 + GDP-D-mannose <=> G10526 + GDP (R06127, EC 2.4.1.131). Catalysed by alpha-1,2-mannosyltransferase: Alg11 (113500338).
7) (GlcNAc)2 (Man)4 (PP-Dol)1 <=> (GlcNAc)2 (Man)5 (PP-Dol)1. G10526 + GDP-D-mannose <=> G00006 + GDP (R06128, EC 2.4.1.131). Catalysed by alpha-1,2-mannosyltransferase: Alg11.
8) (GlcNAc)2 (Man)5 (PP-Dol)1 <=> (GlcNAc)2 (Man)6 (PP-Dol)1. Dolichyl phosphate D-mannose + G00006 <=> Dolichyl phosphate + G10595 (R06258, EC 2.4.1.258). Catalysed by alpha-1,3-mannosyltransferase: Alg3 (113492747).
9) (GlcNAc)2 (Man)6 (PP-Dol)1 <=> (GlcNAc)2 (Man)7 (PP-Dol)1. Dolichyl phosphate D-mannose + G10595 <=> Dolichyl phosphate + G10596 (R06259, EC 2.4.1.259). Catalysed by alpha-1,2-mannosyltransferase: Alg9 (113492969).
10) (GlcNAc)2 (Man)7 (PP-Dol)1 <=> (GlcNAc)2 (Man)8 (PP-Dol)1. Dolichyl phosphate D-mannose + G10596 <=> Dolichyl phosphate + G10597 (R06260, EC 2.4.1.260). Catalysed by alpha-1,6-mannosyltransferase: Alg12 (113498899).
11) (GlcNAc)2 (Man)8 (PP-Dol)1 <=> (GlcNAc)2 (Man)9 (PP-Dol)1. Dolichyl phosphate D-mannose + G10597 <=> Dolichyl phosphate + G00007 (R06261, EC 2.4.1.261). Catalysed by alpha-1,2-mannosyltransferase: Alg9.
12) From the substrate of step 1: Dolichyl phosphate <=> Dolichyl beta-D-glucosyl phosphate. UDP-glucose + Dolichyl phosphate <=> UDP + Dolichyl beta-D-glucosyl phosphate (R01005, EC 2.4.1.117). Catalysed by dolichyl-phosphate beta-glucosyltransferase: wol (113508584).
13) Dolichyl beta-D-glucosyl phosphate + (GlcNAc)2 (Man)9 (PP-Dol)1 <=> (Glc)1 (GlcNAc)2 (Man)9 (PP-Dol)1. Dolichyl D-glucosyl phosphate + G00007 <=> Dolichyl phosphate + G10598 (R06262, EC 2.4.1.267). Catalysed by alpha-1,3-glucosyltransferase: 113507750.
14) (Glc)1 (GlcNAc)2 (Man)9 (PP-Dol)1 <=> (Glc)2 (GlcNAc)2 (Man)9 (PP-Dol)1. Dolichyl D-glucosyl phosphate + G10598 <=> Dolichyl phosphate + G10599 (R06263, EC 2.4.1.265). Catalysed by alpha-1,3-glucosyltransferase: xit (113508353).
15) (Glc)2 (GlcNAc)2 (Man)9 (PP-Dol)1 <=> (Glc)3 (GlcNAc)2 (Man)9 (PP-Dol)1. Dolichyl D-glucosyl phosphate + G10599 <=> Dolichyl phosphate + G00008 (R06264, EC 2.4.1.256). Catalysed by alpha-1,2-glucosyltransferase: 113505579.

Reaction sequence 5 (genes listed for only part of it):
1) 5-Phospho-alpha-D-ribose 1-diphosphate + L-Glutamine <=> 5-Phosphoribosylamine. 5-Phosphoribosylamine + Diphosphate + L-Glutamate <=> L-Glutamine + 5-Phospho-alpha-D-ribose 1-diphosphate + H2O (R01072, EC 2.4.2.14). Catalysed by amidophosphoribosyltransferase: 113494579.
2) 5-Phosphoribosylamine <=> 5'-Phosphoribosylglycinamide. ATP + 5-Phosphoribosylamine + Glycine <=> ADP + Orthophosphate + 5'-Phosphoribosylglycinamide (R04144, EC 6.3.4.13). Catalysed by phosphoribosylamine--glycine ligase / phosphoribosylglycinamide formyltransferase / phosphoribosylformylglycinamidine cyclo-ligase: Gart (113499068).
3) 5'-Phosphoribosylglycinamide <=> 5'-Phosphoribosyl-N-formylglycinamide. 10-Formyltetrahydrofolate + 5'-Phosphoribosylglycinamide <=> Tetrahydrofolate + 5'-Phosphoribosyl-N-formylglycinamide (R04325, EC 2.1.2.2). Catalysed by phosphoribosylamine--glycine ligase / phosphoribosylglycinamide formyltransferase / phosphoribosylformylglycinamidine cyclo-ligase: Gart.
4) 5'-Phosphoribosyl-N-formylglycinamide <=> 2-(Formamido)-N1-(5'-phosphoribosyl)acetamidine. ATP + 5'-Phosphoribosyl-N-formylglycinamide + L-Glutamine + H2O <=> ADP + Orthophosphate + 2-(Formamido)-N1-(5'-phosphoribosyl)acetamidine + L-Glutamate (R04463, EC 6.3.5.3). Catalysed by phosphoribosylformylglycinamidine synthase: Pfas (113502690), 113506886.
5) 2-(Formamido)-N1-(5'-phosphoribosyl)acetamidine <=> Aminoimidazole ribotide. ATP + 2-(Formamido)-N1-(5'-phosphoribosyl)acetamidine <=> ADP + Orthophosphate + Aminoimidazole ribotide (R04208, EC 6.3.3.1). Catalysed by phosphoribosylamine--glycine ligase / phosphoribosylglycinamide formyltransferase / phosphoribosylformylglycinamidine cyclo-ligase: Gart.
6) Aminoimidazole ribotide <=> 5-Carboxyamino-1-(5-phospho-D-ribosyl)imidazole. Reaction R07404. No gene is listed for this step.
7) 5-Carboxyamino-1-(5-phospho-D-ribosyl)imidazole <=> 1-(5-Phospho-D-ribosyl)-5-amino-4-imidazolecarboxylate. Reaction R07405. No gene is listed for this step.
Alternative to steps 6-7: Aminoimidazole ribotide <=> 1-(5-Phospho-D-ribosyl)-5-amino-4-imidazolecarboxylate. 1-(5-Phospho-D-ribosyl)-5-amino-4-imidazolecarboxylate <=> Aminoimidazole ribotide + CO2 (R04209, EC 4.1.1.21). Catalysed by phosphoribosylaminoimidazole carboxylase / phosphoribosylaminoimidazole-succinocarboxamide synthase: Paics (113494584).

The pathway described above: Metabolic pathways - Trichoplusia ni (cabbage looper)
KEGG pathway tnl01100
Class: Pathway map
